Pathway: Phenylalanine, tyrosine and tryptophan biosynthesis - Streptococcus anginosus C238
KEGG pathway sanc00400
Organism: Streptococcus anginosus C238 (Prokaryotes > Bacteria > Bacilli > Streptococcus)
The steps and any description are KEGG's general ones. This genome's genes are matched to them by orthology.
Class: Metabolism > Amino acid metabolism

Shikimate pathway, phosphoenolpyruvate + erythrose-4P => chorismate (module M00022, partly present)
Step 1: Phosphoenolpyruvate + D-Erythrose 4-phosphate => 2-Dehydro-3-deoxy-D-arabino-heptonate 7-phosphate. Phosphoenolpyruvate + D-Erythrose 4-phosphate + H2O <=> 2-Dehydro-3-deoxy-D-arabino-heptonate 7-phosphate + Orthophosphate (R01826, EC 2.5.1.54). Catalysed by 3-deoxy-7-phosphoheptulonate synthase: aroG (SANR_1660).
Step 2: 2-Dehydro-3-deoxy-D-arabino-heptonate 7-phosphate => 3-Dehydroquinate. 2-Dehydro-3-deoxy-D-arabino-heptonate 7-phosphate <=> 3-Dehydroquinate + Orthophosphate (R03083, EC 4.2.3.4). Catalysed by 3-dehydroquinate synthase: aroB (SANR_1384).
Step 3: 3-Dehydroquinate <=> 3-Dehydroshikimate. 3-Dehydroquinate <=> 3-Dehydroshikimate + H2O (R03084, EC 4.2.1.10). Catalysed by 3-dehydroquinate dehydratase I: aroD (SANR_1386).
Step 4: 3-Dehydroshikimate <=> Shikimate. Reaction R02413. No gene is listed for this step.
Step 5: Shikimate => Shikimate 3-phosphate. ATP + Shikimate <=> ADP + Shikimate 3-phosphate (R02412, EC 2.7.1.71). Catalysed by shikimate kinase: aroK (SANR_1376).
Step 6: Shikimate 3-phosphate <=> 5-O-(1-Carboxyvinyl)-3-phosphoshikimate. Phosphoenolpyruvate + Shikimate 3-phosphate <=> Orthophosphate + 5-O-(1-Carboxyvinyl)-3-phosphoshikimate (R03460, EC 2.5.1.19). Catalysed by 3-phosphoshikimate 1-carboxyvinyltransferase: aroA (SANR_1377).
Step 7: 5-O-(1-Carboxyvinyl)-3-phosphoshikimate => Chorismate. 5-O-(1-Carboxyvinyl)-3-phosphoshikimate <=> Chorismate + Orthophosphate (R01714, EC 4.2.3.5). Catalysed by chorismate synthase: aroC (SANR_1383).

Phenylalanine biosynthesis, chorismate => phenylpyruvate => phenylalanine (module M00024, partly present)
Step 1: Chorismate <=> Prephenate (R01715, EC 5.4.99.5). Catalysed by chorismate mutase: SANR_0773.
Step 2: Prephenate => Phenylpyruvate. Prephenate <=> Phenylpyruvate + H2O + CO2 (R01373, EC 4.2.1.51). Catalysed by prephenate dehydratase: pheA (SANR_1375).
Step 3: Phenylpyruvate <=> L-Phenylalanine. Reaction R00694. No gene is listed for this step.

Further reactions
- Prephenate <=> 3-(4-Hydroxyphenyl)pyruvate. Prephenate + NAD+ <=> 3-(4-Hydroxyphenyl)pyruvate + CO2 + NADH + H+ (R01728, EC 1.3.1.12). Catalysed by prephenate dehydrogenase: SANR_1380.
- L-Arogenate => L-Phenylalanine. L-Arogenate <=> L-Phenylalanine + H2O + CO2 (R00691, EC 4.2.1.51). Catalysed by prephenate dehydratase: pheA.
